One subsystem of AGORA2 Salmonella enterica subsp enterica serovar Typhimurium str U288, a genome-scale metabolic model of Salmonella enterica subsp enterica serovar Typhimurium str U288, version 2.01: 34 reactions and 67 genes.

1. S-(2-Hydroxyacyl)glutathione hydrolase
   H2O + S-(2-Hydroxyacyl)glutathione <=> 2-Hydroxy carboxylate + Reduced glutathione  (cytosol)
   Genes: WP_000286122.1

2. Lactoylglutathione Lyase, EC 4.4.1.5
   Reduced glutathione + methylglyoxal => (R)-S-lactoylglutathionate(1-)  (cytosol)
   Genes: STU288_RS03610 or WP_001237787.1

3. Hydroxyacylglutathione Hydrolase, EC 3.1.2.6
   H2O + (R)-S-lactoylglutathionate(1-) => Reduced glutathione + H+ + D-lactate  (cytosol)
   Genes: (WP_001052775.1 or STU288_RS13600) or WP_000286122.1

4. D-Lactate dehydrogenase irreversible, EC 1.1.2.4, 1.1.2.5
   2 Ferricytochrome c + D-lactate => 2 Ferrocytochrome C + 2 H+ + Pyruvate  (cytosol)
   Genes: STU288_RS07330 or STU288_RS04685 or WP_000095232.1

5. 2-aceto-2-hydroxybutanoate synthase, EC 2.2.1.6
   2-Oxobutanoate + H+ + Pyruvate => (S)-2-Aceto-2-hydroxybutanoate + CO2  (cytosol)
   Genes: WP_000168439.1

6. acetylenedicarboxylate carboxy-lyase (pyruvate-forming)
   Acetylenedicarboxylate + H2O + H+ <=> CO2 + Pyruvate  (cytosol)
   Genes: WP_001173255.1

7. D-Lactate Dehydrogenase, EC 1.1.1.28
   D-lactate + NAD+ <=> H+ + NADH + Pyruvate  (cytosol)
   Genes: (STU288_RS04685 or WP_000095232.1 or STU288_RS07330) or (WP_000095232.1 or STU288_RS04685 or STU288_RS07330)

8. pyruvate formate lyase, EC 2.3.1.54
   CoA + Pyruvate => Acetyl-CoA + Formate  (cytosol)
   Genes: (STU288_RS10355 or STU288_RS16605 or STU288_RS20970 or STU288_RS09890) or (STU288_RS20975 or STU288_RS10350 or STU288_RS09905)

9. acetaldehyde dehydrogenase (acetylating), EC 1.2.1.10
   Acetaldehyde + CoA + NAD+ <=> Acetyl-CoA + H+ + NADH  (cytosol)
   Genes: STU288_RS05215 or STU288_RS08835

10. Acetyl-CoA:carbon-dioxide ligase (ADP-forming), EC 6.4.1.2
   Acetyl-CoA + Carboxybiotin-carboxyl-carrier protein => Holocarboxylase (biotin covalent bound to Lys residue of apoC) + Malonyl-CoA  (cytosol)
   Genes: STU288_RS01170 and STU288_RS08330

11. Pyruvate-flavodoxin oxidoreductase (EC 1.2.7.-), EC 1.2.7.1
   Acetyl-CoA + CO2 + Reduced ferredoxin <=> CoA + Oxidized ferredoxin + H+ + Pyruvate  (cytosol)
   Genes: STU288_RS04705

12. pyruvate oxidase, EC 1.2.2.2
   H2O + Pyruvate + Ubiquinone-8 => Acetate + CO2 + Ubiquinol-8  (cytosol)
   Genes: STU288_RS10080

13. acetate kinase, EC 2.7.2.1
   Acetate + ATP <=> Acetyl phosphate + ADP  (cytosol)
   Genes: (WP_000095689.1 or STU288_RS08180 or STU288_RS16610) or (STU288_RS16610 or WP_001001853.1 or WP_000120647.1)

14. acylphosphatase (2), EC 3.6.1.7
   Acetyl phosphate + H2O => Acetate + H+ + phosphate  (cytosol)
   Genes: STU288_RS01805

15. Pyrophosphate:acetate phosphotransferase
   Acetate + Diphosphate => Acetyl phosphate + phosphate  (cytosol)
   Genes: STU288_RS22755 or WP_000428751.1 or WP_000855337.1 or STU288_RS11925

16. phosphotransacetylase, EC 2.3.1.8
   Acetyl-CoA + phosphate <=> Acetyl phosphate + CoA  (cytosol)
   Genes: STU288_RS08185 or WP_000086692.1

17. pyruvate decarboxylase, EC 4.1.1.1
   H+ + Pyruvate => Acetaldehyde + CO2  (cytosol)
   Genes: STU288_RS08535 or STU288_RS08535

18. pyruvate oxidase, EC 1.2.3.3
   H+ + O2 + phosphate + Pyruvate => Acetyl phosphate + CO2 + Hydrogen peroxide  (cytosol)
   Genes: WP_000815313.1

19. D-lactate dehydrogenase, EC 1.1.2.4
   D-lactate + Ubiquinone-8 => Pyruvate + Ubiquinol-8  (cytosol)
   Genes: STU288_RS07330 or WP_000095232.1 or STU288_RS04685

20. L-Citramalyl-CoA hydro-lyase
   (3S)-citramalyl-CoA(5-) <=> H2O + itaconyl-CoA(5-)  (cytosol)
   Genes: STU288_RS19545

21. aldehyde dehydrogenase (aminoacetaldehyde, nad[c]), EC 1.2.1.3
   Aminoacetaldehyde + H2O + NAD+ <=> Glycine + 2 H+ + NADH  (cytosol)
   Genes: WP_000153505.1 or STU288_RS16040 or WP_001097680.1 or WP_000183985.1

22. (R)-Acetoin racemase
   (R)-Acetoin <=> (S)-Acetoin  (cytosol)
   Genes: STU288_RS20800 or STU288_RS17820 or WP_000600616.1 or WP_000816284.1

23. 2-Oxogluterate synthase, EC 1.2.4.2, 1.8.1.4, 2.3.1.61
   CO2 + NADH + Succinyl-CoA => 2-Oxoglutarate + CoA + NAD+  (cytosol)
   Genes: STU288_RS10905 or STU288_RS10900 or WP_000972957.1

24. alcohol dehydrogenase (glycerol), EC 1.1.1.1
   D-Glyceraldehyde + H+ + NADH <=> Glycerol + NAD+  (cytosol)
   Genes: WP_000864924.1 or STU288_RS04285 or WP_000152563.1 or STU288_RS22855 or STU288_RS05215 or WP_001058724.1

25. 2-Hydroxyethylenedicarboxylate hydro-lyase
   enol-Oxaloacetate <=> Acetylenedicarboxylate + H2O  (cytosol)
   Genes: WP_001173255.1

26. Lactaldehyde Dehydrogenase, EC 1.2.1.22
   H2O + (S)-lactaldehyde + NAD+ => 2 H+ + L-lactate + NADH  (cytosol)
   Genes: STU288_RS18805 or STU288_RS20620

27. S lactate acetaldehyde lyase formate forming
   L-lactate => Acetaldehyde + Formate  (cytosol)
   Genes: STU288_RS23275

28. L-Lactate dehydrogenase, irreversible
   2 Ferricytochrome c + L-lactate => 2 Ferrocytochrome C + 2 H+ + Pyruvate  (cytosol)
   Genes: STU288_RS18875

29. L-Lactate dehydrogenase (ubiquinone), EC 1.1.2.3
   L-lactate + Ubiquinone-8 => Pyruvate + Ubiquinol-8  (cytosol)
   Genes: STU288_RS18875

30. L-Lactate dehydrogenase (menaquinone), EC 1.1.2.3
   L-lactate + Menaquinone 8 => Menaquinol 8 + Pyruvate  (cytosol)
   Genes: STU288_RS18875

31. Lactaldehyde reductase (glycolaldehyde)
   glycolaldehyde + H+ + NADH <=> 1,2-Ethanediol + NAD+  (cytosol)
   Genes: WP_000013565.1 or STU288_RS15230 or WP_000009249.1

32. Malic Enzyme (NADP), EC 1.1.1.40
   L-malate + NADP+ => CO2 + NADPH + Pyruvate  (cytosol)
   Genes: STU288_RS08875 or WP_000344297.1

33. Methylglyoxal Synthase, EC 4.2.3.3
   Dihydroxyacetone phosphate => methylglyoxal + phosphate  (cytosol)
   Genes: STU288_RS01770 or WP_000424187.1

34. phosphoenolpyruvate carboxylase, EC 4.1.1.31
   CO2 + H2O + Phosphoenolpyruvate => H+ + Oxaloacetate + phosphate  (cytosol)
   Genes: WP_001005548.1 or STU288_RS20995

Genes: WP_000286122.1, STU288_RS19545, WP_000153505.1, STU288_RS16040, WP_001097680.1, WP_000183985.1, STU288_RS05215, STU288_RS08835, STU288_RS01170, STU288_RS08330, WP_000168439.1, WP_000095689.1, STU288_RS08180, STU288_RS16610, WP_001001853.1, WP_000120647.1, WP_001173255.1, STU288_RS20800, STU288_RS17820, WP_000600616.1, WP_000816284.1, STU288_RS01805, STU288_RS10905, STU288_RS10900, WP_000972957.1, WP_000864924.1, STU288_RS04285, WP_000152563.1, STU288_RS22855, WP_001058724.1, STU288_RS07330, STU288_RS04685, WP_000095232.1, WP_001052775.1, STU288_RS13600, STU288_RS23275, STU288_RS18805, STU288_RS20620, WP_000013565.1, STU288_RS15230, WP_000009249.1, STU288_RS03610, WP_001237787.1, STU288_RS18875, STU288_RS08875, WP_000344297.1, STU288_RS01770, WP_000424187.1, STU288_RS10355, STU288_RS16605, STU288_RS20970, STU288_RS09890, STU288_RS20975, STU288_RS10350, STU288_RS09905, STU288_RS04705, STU288_RS10080, WP_001005548.1, STU288_RS20995, STU288_RS22755, WP_000428751.1, WP_000855337.1, STU288_RS11925, STU288_RS08185, WP_000086692.1, STU288_RS08535, WP_000815313.1

Subsystem: Pyruvate metabolism